phosphatidylethanolamine biosynthesis I in an organism or community that the file does not name
Subsystem of filtered-Reactions.tbl (DriesClose/Validation-PaRMMoSaHN), a genome-scale metabolic model of an organism or community that the file does not name. It holds 17 reactions and 1 gene.

1. Phsophatidyl-L-serine carboxy-lyase (rxn06090_c0), EC 4.1.1.65
   H+ + ps_BS => CO2 + Phosphatidylethanolamine  (cytosol)
   Genes: EGBHEG_23055

2. Phosphatidylserine decarboxylase (n-C12:0) (rxn09197_c0), EC 4.1.1.65
   2 H+ + phosphatidylserine didodecanoyl => CO2 + phosphatidylethanolamine didodecanoyl  (cytosol)
   Genes: EGBHEG_23055

3. Phosphatidylserine decarboxylase (n-C14:0) (rxn09198_c0), EC 4.1.1.65
   2 H+ + phosphatidylserine ditetradecanoyl => CO2 + phosphatidylethanolamine ditetradecanoyl  (cytosol)
   Genes: EGBHEG_23055

4. Phosphatidylserine decarboxylase (n-C14:1) (rxn09199_c0), EC 4.1.1.65
   2 H+ + phosphatidylserine ditetradec-7-enoyl => CO2 + phosphatidylethanolamine ditetradec-7-enoyl  (cytosol)
   Genes: EGBHEG_23055

5. Phosphatidylserine decarboxylase (n-C16:0) (rxn09200_c0), EC 4.1.1.65
   2 H+ + phosphatidylserine dihexadecanoyl => CO2 + phosphatidylethanolamine dihexadecanoyl  (cytosol)
   Genes: EGBHEG_23055

6. Phosphatidylserine decarboxylase (n-C16:1) (rxn09201_c0), EC 4.1.1.65
   2 H+ + phosphatidylserine dihexadec-9-enoyl => CO2 + phosphatidylethanolamine dihexadec-9enoyl  (cytosol)
   Genes: EGBHEG_23055

7. Phosphatidylserine decarboxylase (n-C18:0) (rxn09202_c0), EC 4.1.1.65
   2 H+ + phosphatidylserine dioctadecanoyl => CO2 + phosphatidylethanolamine dioctadecanoyl  (cytosol)
   Genes: EGBHEG_23055

8. Phosphatidylserine decarboxylase (n-C18:1) (rxn09203_c0), EC 4.1.1.65
   2 H+ + phosphatidylserine dioctadec-11-enoyl => CO2 + phosphatidylethanolamine dioctadec-11-enoyl  (cytosol)
   Genes: EGBHEG_23055

9. Phosphatidylserine decarboxylase (Ecoli) (rxn10110_c0), EC 4.1.1.65
   H+ + phosphatidylserine (Ecoli) => CO2 + Phosphatidylethanolamine (Ecoli)  (cytosol)
   Genes: EGBHEG_23055

10. isoheptadecanoyl-phosphatidylserine decarboxylase (rxn10232_c0), EC 4.1.1.65
   2 H+ + Diisoheptadecanoylphosphatidylserine <=> CO2 + Diisoheptadecanoylphosphatidylethanolamine  (cytosol)
   Genes: EGBHEG_23055

11. anteisoheptadecanoyl-phosphatidylserine decarboxylase (rxn10233_c0), EC 4.1.1.65
   2 H+ + Dianteisoheptadecanoylphosphatidylserine <=> CO2 + Dianteisoheptadecanoylphosphatidylethanolamine  (cytosol)
   Genes: EGBHEG_23055

12. isotetradecanoyl-phosphatidylserine decarboxylase (rxn10234_c0), EC 4.1.1.65
   2 H+ + Diisotetradecanoylphosphatidylserine <=> CO2 + Diisotetradecanoylphosphatidylethanolamine  (cytosol)
   Genes: EGBHEG_23055

13. isopentadecanoyl-phosphatidylserine decarboxylase (rxn10235_c0), EC 4.1.1.65
   2 H+ + Diisopentadecanoylphosphatidylserine <=> CO2 + Diisopentadecanoylphosphatidylethanolamine  (cytosol)
   Genes: EGBHEG_23055

14. anteisopentadecanoyl-phosphatidylserine decarboxylase (rxn10236_c0), EC 4.1.1.65
   2 H+ + Dianteisopentadecanoylphosphatidylserine <=> CO2 + Dianteisopentadecanoylphosphatidylethanolamine  (cytosol)
   Genes: EGBHEG_23055

15. isohexadecanoyl-phosphatidylserine decarboxylase (rxn10237_c0), EC 4.1.1.65
   2 H+ + Diisohexadecanoylphosphatidylserine <=> CO2 + Diisohexadecanoylphosphatidylethanolamine  (cytosol)
   Genes: EGBHEG_23055

16. archaetidylserine decarboxylase (rxn10440_c0), EC 4.1.1.65
   H+ + 2,3-O-phytanyl-sn-glycero-1-phosphoserine => CO2 + 2,3-O-phytanyl-sn-glycero-1-phosphoethanolamine  (cytosol)
   Genes: EGBHEG_23055

17. hydroxyarchaetidylserine decarboxylase (rxn10553_c0), EC 4.1.1.65
   H+ + 2-O-(3’-hydroxy)phytanyl-3-O-phytanyl-sn-glycero-l-phosphoserine => CO2 + 2-O-(3’-hydroxy)phytanyl-3-O-phytanyl-sn-glycero-l-phosphoethanolamine  (cytosol)
   Genes: EGBHEG_23055